# Methane metabolism - Escherichia coli DH1
KEGG pathway edj00680
Organism: Escherichia coli DH1 (Prokaryotes > Bacteria > Enterobacteria > Escherichia)
Genes are placed on KEGG's reference pathway by orthology. The organism may not use every step.
Class: Metabolism > Energy metabolism

Serine biosynthesis, glycerate-3P => serine (module M00020, complete in this genome):
1. 3-Phospho-D-glycerate => 3-Phosphonooxypyruvate. 3-Phospho-D-glycerate + NAD+ <=> 3-Phosphonooxypyruvate + NADH + H+ (R01513, EC 1.1.1.95). Catalysed by D-3-phosphoglycerate dehydrogenase / 2-oxoglutarate reductase: serA (ECDH1ME8569_2814).
2. 3-Phosphonooxypyruvate => O-Phospho-L-serine. O-Phospho-L-serine + 2-Oxoglutarate <=> 3-Phosphonooxypyruvate + L-Glutamate (R04173, EC 2.6.1.52). Catalysed by phosphoserine aminotransferase: serC (ECDH1ME8569_0858).
3. O-Phospho-L-serine => L-Serine. O-Phospho-L-serine + H2O <=> L-Serine + Orthophosphate (R00582, EC 3.1.3.3). Catalysed by phosphoserine phosphatase: serB (ECDH1ME8569_4244).

Formaldehyde assimilation, xylulose monophosphate pathway (module M00344, partly present):
1. Formaldehyde => Glycerone. Reaction R01440. No gene is listed for this step.
2. Glycerone => Glycerone phosphate. Reaction R01011. No gene is listed for this step.
3. Glycerone phosphate <=> D-Fructose 1,6-bisphosphate. D-Fructose 1,6-bisphosphate <=> Glycerone phosphate + D-Glyceraldehyde 3-phosphate (R01068, EC 4.1.2.13). Catalysed by fructose-bisphosphate aldolase, class II: fbaA (ECDH1ME8569_2826); fructose-bisphosphate aldolase, class I: fbaB (ECDH1ME8569_2031).
4. D-Fructose 1,6-bisphosphate => D-Fructose 6-phosphate. D-Fructose 1,6-bisphosphate + H2O <=> D-Fructose 6-phosphate + Orthophosphate (R00762, EC 3.1.3.11). Catalysed by fructose-1,6-bisphosphatase II: glpX (ECDH1ME8569_3794), yggF (ECDH1ME8569_2831); fructose-1,6-bisphosphatase I: fbp (ECDH1ME8569_4088).

Further reactions:
  Glycine => L-Serine. 5,10-Methylenetetrahydrofolate + Glycine + H2O <=> Tetrahydrofolate + L-Serine (R00945, EC 2.1.2.1). Catalysed by glycine hydroxymethyltransferase: glyA (ECDH1ME8569_2478).
  2-Phospho-D-glycerate <=> Phosphoenolpyruvate. 2-Phospho-D-glycerate <=> Phosphoenolpyruvate + H2O (R00658, EC 4.2.1.11). Catalysed by enolase 1/2/3: eno (ECDH1ME8569_2689).
  Phosphoenolpyruvate => Oxaloacetate. Orthophosphate + Oxaloacetate <=> H2O + Phosphoenolpyruvate + CO2 (R00345, EC 4.1.1.31). Catalysed by phosphoenolpyruvate carboxylase: ppc (ECDH1ME8569_3824).
  Oxaloacetate => (S)-Malate. (S)-Malate + NAD+ <=> Oxaloacetate + NADH + H+ (R00342, EC 1.1.1.37). Catalysed by malate dehydrogenase: mdh (ECDH1ME8569_3124).
  Acetate <=> Acetyl phosphate. ATP + Acetate <=> ADP + Acetyl phosphate (R00315, EC 2.7.2.1). Catalysed by acetate kinase: ackA (ECDH1ME8569_2233).
  Acetyl phosphate <=> Acetyl-CoA. Acetyl-CoA + Orthophosphate <=> CoA + Acetyl phosphate (R00230, EC 2.3.1.8). Catalysed by phosphate acetyltransferase: pta (ECDH1ME8569_2234).
  Acetate <=> Acetyl-CoA. ATP + Acetate + CoA <=> AMP + Diphosphate + Acetyl-CoA (R00235, EC 6.2.1.1). Catalysed by acetyl-CoA synthetase: acs (ECDH1ME8569_3927).
  (2R)-3-Sulfolactate => 3-Sulfopyruvate. (2R)-3-Sulfolactate + NAD+ <=> 3-Sulfopyruvate + NADH + H+ (R07136, EC 1.1.1.37). Catalysed by malate dehydrogenase: mdh.
  D-Fructose 6-phosphate => D-Fructose 1,6-bisphosphate. ATP + D-Fructose 6-phosphate <=> ADP + D-Fructose 1,6-bisphosphate (R00756, EC 2.7.1.11). Catalysed by 6-phosphofructokinase 1: pfkA (ECDH1ME8569_3785); 6-phosphofructokinase 2: pfkB (ECDH1ME8569_1667).
  L-Serine => 5,10-Methylenetetrahydromethanopterin. L-Serine + 5,6,7,8-Tetrahydromethanopterin <=> 5,10-Methylenetetrahydromethanopterin + Glycine + H2O (R09099, EC 2.1.2.1). Catalysed by glycine hydroxymethyltransferase: glyA.
  2-Phospho-D-glycerate <=> 3-Phospho-D-glycerate (R01518, EC 5.4.2.11, 5.4.2.12). Catalysed by 2,3-bisphosphoglycerate-dependent phosphoglycerate mutase: gpmA (ECDH1ME8569_0708); 2,3-bisphosphoglycerate-independent phosphoglycerate mutase: gpmI (ECDH1ME8569_3497); 2,3-bisphosphoglycerate-dependent phosphoglycerate mutase: ytjC (ECDH1ME8569_4252).
  Formate => CO2. Formate + NAD+ <=> H+ + CO2 + NADH (R00519, EC 1.17.1.9). Catalysed by formate dehydrogenase iron-sulfur subunit: fdoH (ECDH1ME8569_3764); formate dehydrogenase subunit gamma: fdoI (ECDH1ME8569_3763).
  CO2 => Formate. CO2 + Hydrogen <=> Formate (R12754, EC 1.17.98.5). Catalysed by formate dehydrogenase (hydrogenase) / hydrogen-dependent carbon dioxide reductase: fdhF (ECDH1ME8569_3937).
  Pyruvate => Phosphoenolpyruvate. ATP + Pyruvate + H2O <=> AMP + Phosphoenolpyruvate + Orthophosphate (R00199, EC 2.7.9.2). Catalysed by pyruvate, water dikinase: pps (ECDH1ME8569_1646).
  S-(Hydroxymethyl)glutathione => S-Formylglutathione. S-(Hydroxymethyl)glutathione + NAD+ <=> S-Formylglutathione + NADH + H+ (R06983, EC 1.1.1.284). Catalysed by S-(hydroxymethyl)glutathione dehydrogenase / alcohol dehydrogenase: frmA (ECDH1ME8569_0343).
  S-Formylglutathione => Formate. S-Formylglutathione + H2O <=> Formate + Glutathione (R00527, EC 3.1.2.12). Catalysed by S-formylglutathione hydrolase: yeiG (ECDH1ME8569_2090), frmB (ECDH1ME8569_0342).
  Trimethylamine N-oxide => Trimethylamine. Trimethylamine + 2 Ferricytochrome c + H2O <=> Trimethylamine N-oxide + 2 Ferrocytochrome c + 2 H+ (R02560, EC 1.7.2.3). Catalysed by trimethylamine-N-oxide reductase (cytochrome c): torA (ECDH1ME8569_0951); trimethylamine-N-oxide reductase (cytochrome c): torZ (ECDH1ME8569_1818).

Other genes on the map:
  torC (ECDH1ME8569_0950): trimethylamine N-oxide (TMAO) reductase I, cytochrome c-type subunit [K03532]
  torD (ECDH1ME8569_0952): chaperone involved in maturation of TorA subunitof trimethylamine N-oxide reductase system I [K03533]
  torY (ECDH1ME8569_1819): TMAO reductase III (TorYZ), cytochrome c-type subunit [K07821]

Modules complete in this genome:
  Serine biosynthesis, glycerate-3P => serine (M00020)
